AGORA2 Escherichia coli MS 146 1: Flavonoid, isoflavonoid, and polyphenol metabolism
Organism: Escherichia coli MS 146 1
24 reactions and 21 genes.

- S-Adenosyl-L-methionine + zymosterol <-> S-Adenosyl-L-homocysteine + Fecosterol + proton in the cytosol. S-Adenosyl-L-methionine:zymosterol C-methyltransferase, encoded by WP_000816232.1 or HMPREF9543_RS13900.
- S-Adenosyl-L-methionine + Cycloartenol <-> 24-Methylenecycloartanol + S-Adenosyl-L-homocysteine + proton in the cytosol. S-Adenosyl-L-methionine: Cycloartenol Methyltransferase, encoded by WP_000816232.1 or HMPREF9543_RS13900.
- Protein N6,N6-dimethyl-L-lysine + S-Adenosyl-L-methionine <-> Protein N6,N6,N6-trimethyl-L-lysine + S-Adenosyl-L-homocysteine in the cytosol. S-Adenosyl-L-methionine:cytochrome-c-L-lysine N6-methyltransferase, encoded by HMPREF9543_RS03665.
- S-Adenosyl-L-methionine + Calmodulin L-lysine <-> S-Adenosyl-L-homocysteine + Calmodulin N6-methyl-L-lysine + proton in the cytosol. S-Adenosyl-L-methionine:calmodulin-L-lysine N6-methyltransferase, encoded by HMPREF9543_RS03665.
- 16-Methoxy-2,3-dihydro-3-hydroxytabersonine + S-Adenosyl-L-methionine <-> S-Adenosyl-L-homocysteine + Deacetoxyvindoline + proton in the cytosol. S-adenosyl-L-methionine:16-methoxy-2,3-dihydro-3-hydroxytabersonine N-methyltransferase, encoded by WP_000805497.1 or HMPREF9543_RS08700.
- S-Adenosyl-L-methionine + Apigenin <-> Acacetin + S-Adenosyl-L-homocysteine + proton in the cytosol. S-Adenosyl-L-methionine:5,7,4-trihydroxyflavone 4-O-methyltransferase, encoded by WP_000098896.1 or HMPREF9543_RS03020.
- Caffeoyl-CoA + Pelargonidin 3,5-di-beta-D-glucoside <-> Coenzyme A + proton + Pelargonidin 3-glucoside 5-caffeoylglucoside in the cytosol. hydroxycinnamoyl-CoA:anthocyanidin 3,5-diglucoside 5-O-glucoside-6-O-hydroxycinnamoyltransferase, encoded by HMPREF9543_RS17240.
- Caffeoyl-CoA + Delphinidin 3,5-diglucoside <-> Coenzyme A + Delphinidin 3-glucoside 5-caffoyl-glucoside + proton in the cytosol. hydroxycinnamoyl-CoA:anthocyanidin 3,5-diglucoside 5-O-glucoside-6-O-hydroxycinnamoyltransferase, encoded by HMPREF9543_RS17240.
- 4-coumaroyl-CoA(4-) + Pelargonidin 3,5-di-beta-D-glucoside <-> Pelargonidin 3-O-beta-D-glucoside 5-O-(6-coumaroyl-beta-D-glucoside) + Coenzyme A in the cytosol. hydroxycinnamoyl-CoA:anthocyanidin 3,5-diglucoside 5-O-glucoside-6-O-hydroxycinnamoyltransferase, encoded by HMPREF9543_RS17240.
- 4-coumaroyl-CoA(4-) + Delphinidin 3,5-diglucoside <-> Delphinidin 3-O-beta-D-glucoside 5-O-(6-coumaroyl-beta-D-glucoside) + Coenzyme A in the cytosol. hydroxycinnamoyl-CoA:anthocyanidin 3,5-diglucoside 5-O-glucoside-6-O-hydroxycinnamoyltransferase, encoded by HMPREF9543_RS17240.
- Caffeoyl-CoA + Cyanin <-> Cyanidin 3-glucoside 5-caffeoylglucoside + Coenzyme A + proton in the cytosol. hydroxycinnamoyl-CoA:anthocyanidin 3,5-diglucoside 5-O-glucoside-6-O-hydroxycinnamoyltransferase, encoded by HMPREF9543_RS17240.
- 4-coumaroyl-CoA(4-) + Cyanin <-> Cyanidin 3-O-beta-D-glucoside 5-O-(6-coumaroyl-beta-D-glucoside) + Coenzyme A in the cytosol. hydroxycinnamoyl-CoA:anthocyanidin 3,5-diglucoside 5-O-glucoside-6-O-hydroxycinnamoyltransferase, encoded by HMPREF9543_RS17240.
- Kievitone hydrate <-> Water + Kievitone in the cytosol. Kievitone-hydrate hydro-lyase, encoded by HMPREF9543_RS05505.
- 4-Methylumbelliferyl acetate + Water <-> Acetate + proton + Hymecromone in the cytosol. 4-Methylumbelliferyl-acetate acylhydrolase, encoded by HMPREF9543_RS04745 or WP_000801813.1.
- anthranilate + Malonyl-CoA <-> Coenzyme A + N-Malonylanthranilate in the cytosol. Malonyl-CoA:anthranilate N-malonyltransferase, encoded by WP_001186650.1 or HMPREF9543_RS08540.
- Nicotinamide adenine dinucleotide + (R)-Mandelate <-> Benzoylformate + proton + Nicotinamide adenine dinucleotide - reduced in the cytosol. (R)-mandelate:NAD+ 2-oxidoreductase, encoded by WP_000799956.1 or HMPREF9543_RS11095.
- O2 + Quercetin <-> 2-Protocatechoylphloroglucinolcarboxylate + carbon monoxide in the cytosol. quercetin:oxygen 2,3-oxidoreductase (decyclizing), encoded by WP_000639811.1.
- Water + Nicotinamide adenine dinucleotide + (R)-(+)-Citronellal <-> Citronellate + 2 proton + Nicotinamide adenine dinucleotide - reduced in the cytosol. (R)-(+)-Citronellal:NAD+ Oxidoreductase, encoded by HMPREF9543_RS11095 or WP_000799956.1.
- Water + Nicotinamide adenine dinucleotide + (S)-3,7-Dimethyloct-6-enal <-> Citronellate + 2 proton + Nicotinamide adenine dinucleotide - reduced in the cytosol. (S)-(-)-Citronellal:NAD+ Oxidoreductase, encoded by HMPREF9543_RS11095 or WP_000799956.1.
- trans-Cinnamate + UDPglucose <-> trans-Cinnamoyl beta-D-glucoside + UDP in the cytosol. UDPglucose:trans-cinnamate beta-D-glucosyltransferase, encoded by WP_001064015.1.
- Nicotinamide adenine dinucleotide phosphate + Thiomorpholine 3-carboxylate <-> 3,4-Dehydrothiomorpholine-3-carboxylate + proton + Nicotinamide adenine dinucleotide phosphate - reduced in the cytosol. thiomorpholine-3-carboxylate:NADP+ 5,6-oxidoreductase, encoded by WP_001028083.1 or HMPREF9543_RS21235.
- Nicotinamide adenine dinucleotide + Thiomorpholine 3-carboxylate <-> 3,4-Dehydrothiomorpholine-3-carboxylate + proton + Nicotinamide adenine dinucleotide - reduced in the cytosol. thiomorpholine-3-carboxylate:NAD+ 5,6-oxidoreductase, encoded by WP_001028083.1 or HMPREF9543_RS21235.
- Violaxanthin <-> Neoxanthin in the cytosol. violaxanthin-neoxanthin isomerase (epoxide-opening), encoded by HMPREF9543_RS09810 or HMPREF9543_RS06765.
- 9-cis-Neoxanthin <-> 9-cis-Violaxanthin in the cytosol. violaxanthin-neoxanthin isomerase (epoxide-opening), encoded by HMPREF9543_RS09810 or HMPREF9543_RS06765.

Genes: WP_000816232.1, HMPREF9543_RS13900, HMPREF9543_RS03665, HMPREF9543_RS17240, HMPREF9543_RS05505, HMPREF9543_RS04745, WP_000801813.1, WP_001186650.1, HMPREF9543_RS08540, WP_000805497.1, HMPREF9543_RS08700, WP_000799956.1, HMPREF9543_RS11095, WP_000639811.1, WP_000098896.1, HMPREF9543_RS03020, WP_001064015.1, WP_001028083.1, HMPREF9543_RS21235, HMPREF9543_RS09810, HMPREF9543_RS06765